Terpenoid backbone biosynthesis rn01100 Metabolic pathways rn01110 Biosynthesis of secondary metabolites MODULE M00095 C5 isoprenoid biosynthesis, mevalonate pathway in an organism or community that the file does not name
Subsystem of model_with_databases_subs (diCenzo-Lab/011_2023_Soybean_FBA), a genome-scale metabolic model of an organism or community that the file does not name. It holds 4 reactions and 8 genes.

1. Leave R PHOSPHOMEVALONATE-KINASE-RXN x
   Leave_ATP + Leave_CPD-499 -> Leave_ADP + Leave_CPD-641  (compartment x)
   Genes: Leave_GN7V-52565 or Leave_GN7V-63151

2. Leave R DIPHOSPHOMEVALONTE-DECARBOXYLASE-RXN x
   Leave_ATP + Leave_CPD-641 -> Leave_ADP + Leave_CARBON-DIOXIDE + Leave_DELTA3-ISOPENTENYL-PP + Leave_Pi  (compartment x)
   Genes: Leave_GN7V-40834 or Leave_GN7V-63310

3. Root R PHOSPHOMEVALONATE-KINASE-RXN x
   Root_ATP + Root_CPD-499 -> Root_ADP + Root_CPD-641  (compartment x)
   Genes: Root_GN7V-52565 or Root_GN7V-63151

4. Root R DIPHOSPHOMEVALONTE-DECARBOXYLASE-RXN x
   Root_ATP + Root_CPD-641 -> Root_ADP + Root_CARBON-DIOXIDE + Root_DELTA3-ISOPENTENYL-PP + Root_Pi  (compartment x)
   Genes: Root_GN7V-40834 or Root_GN7V-63310